Glycerophospholipid metabolism in Escherichia fergusonii ECD227 (part 1 of 2)
Subsystem of AGORA2 Escherichia fergusonii ECD227, a genome-scale metabolic model of Escherichia fergusonii ECD227, version 2.01. It holds 191 reactions and 27 genes.

1. 14-methyl-hexa-decanoyl-ACP[acyl-carrier-protein] transferase (AIHPDCOATA), EC 2.3.1.180
   14-methyl-hexa-decanoyl-ACP + CoA ⇌ acyl carrier protein + fa12coa,Anteiso-C17:0 CoA Anteisoheptadecanoyl-CoA  (cytosol)
   Genes: ECD227_RS12445

2. 2-methylbutanoyl-CoA[acyl-carrier-protein] transferase (2MBCOATA), EC 2.3.1.180
   2-methylbutanoyl-CoA(4-) + acyl carrier protein ⇌ 2-methylbutanoyl-ACP,2-methylbutyryl-ACP + CoA  (cytosol)
   Genes: ECD227_RS12445

3. 12-methyl-tetra-decanoyl-ACP[acyl-carrier-protein] transferase (AIPDCOATA), EC 2.3.1.180
   12-methyl-tetra-decanoyl-ACP + CoA ⇌ acyl carrier protein + fa4coa,Anteiso-C15:0 CoA Anteisopentadecanoyl-CoA  (cytosol)
   Genes: ECD227_RS12445

4. 2-methylpropionyl-CoA[acyl-carrier-protein] transferase (IBCOATA), EC 2.3.1.180
   acyl carrier protein + isobutyryl-CoA(4-) ⇌ 2-methylpropionyl-ACP,isobutyryl-ACP + CoA  (cytosol)
   Genes: ECD227_RS12445

5. 14-methyl-pentadecanoyl-ACP[acyl-carrier-protein] transferase (IHDCOATA), EC 2.3.1.180
   14-methyl-pentadecanoyl-ACP + CoA ⇌ acyl carrier protein + fa6coa,Iso-C16:0 CoA Isohexadecanoyl-CoA  (cytosol)
   Genes: ECD227_RS12445

6. 15-methyl-hexa-decanoyl-ACP[acyl-carrier-protein] transferase (IHPDCOATA), EC 2.3.1.180
   15-methyl-hexa-decanoyl-ACP + CoA ⇌ acyl carrier protein + fa11coa, Iso-C17:0 CoA Isoheptadecanoyl-CoA  (cytosol)
   Genes: ECD227_RS12445

7. 13-methyl-tetra-decanoyl-ACP[acyl-carrier-protein] transferase (IPDCOATA), EC 2.3.1.180
   13-methyl-tetra-decanoyl-ACP + CoA ⇌ acyl carrier protein + fa3coa,Iso-C15:0 CoA Isopentadecanoyl-CoA  (cytosol)
   Genes: ECD227_RS12445

8. 12-methyl-tridecanoyl-ACP[acyl-carrier-protein] transferase (ITDCOATA), EC 2.3.1.180
   12-methyl-tridecanoyl-ACP + CoA ⇌ acyl carrier protein + fa1coa,Iso-C14:0 CoA Isotetradecanoyl-CoA  (cytosol)
   Genes: ECD227_RS12445

9. 3-methylbutanoyl-CoA[acyl-carrier-protein] transferase (IVCOATA), EC 2.3.1.180
   acyl carrier protein + Isovaleryl-CoA ⇌ 3-methylbutanoyl-ACP,isovaleryl-ACP + CoA  (cytosol)
   Genes: ECD227_RS12445

10. hexadecanoyl-ACP[acyl-carrier-protein] transferase (PMTCOATA), EC 2.3.1.180
   CoA + Palmitoyl-ACP (n-C16:0ACP) ⇌ acyl carrier protein + Palmitoyl-CoA (n-C16:0CoA)  (cytosol)
   Genes: ECD227_RS12445

11. stearyl-ACP[acyl-carrier-protein] transferase (STCOATA), EC 2.3.1.180
   CoA + Octadecanoyl-ACP (n-C18:0ACP) ⇌ acyl carrier protein + Stearoyl-CoA (n-C18:0CoA)  (cytosol)
   Genes: ECD227_RS12445

12. tetradecanoyl-ACP[acyl-carrier-protein] transferase (TDCOATA), EC 2.3.1.180
   CoA + Myristoyl-ACP (n-C14:0ACP) ⇌ acyl carrier protein + Tetradecanoyl-CoA (n-C14:0CoA)  (cytosol)
   Genes: ECD227_RS12445

13. myristoyl-1-acylglycerol-3-phosphate O-acyltransferase (ACOAAGPAT140), EC 2.3.1.51
   1-tetradecanoyl-sn-glycerol 3-phosphate + Tetradecanoyl-CoA (n-C14:0CoA) → CoA + 1,2-ditetradecanoyl-sn-glycerol 3-phosphate  (cytosol)
   Genes: ECD227_RS07685

14. CDP-diacylglycerol synthetase (n-C14:0) (DASYN140), EC 2.7.7.41
   CTP + H+ + 1,2-ditetradecanoyl-sn-glycerol 3-phosphate → CDP-1,2-ditetradecanoylglycerol + Diphosphate  (cytosol)
   Genes: ECD227_RS19680

15. CDP-Diacylglycerol pyrophostatase (n-C14:0) (CDAPPA140), EC 3.6.1.26
   CDP-1,2-ditetradecanoylglycerol + H2O → CMP + 2 H+ + 1,2-ditetradecanoyl-sn-glycerol 3-phosphate  (cytosol)
   Genes: ECD227_RS03940

16. Phosphatidylglycerol synthase (n-C14:0) (PGSA140), EC 2.7.8.5
   CDP-1,2-ditetradecanoylglycerol + Glycerol 3-phosphate → CMP + H+ + Phosphatidylglycerophosphate (ditetradecanoyl, n-C14:0)  (cytosol)
   Genes: ECD227_RS15510

17. phosphatidylglycerol phosphate phosphatase (n-C14:0) (PGPP140), EC 3.1.3.27
   H2O + Phosphatidylglycerophosphate (ditetradecanoyl, n-C14:0) → Phosphatidylglycerol (ditetradecanoyl, n-C14:0) + phosphate  (cytosol)
   Genes: ECD227_RS09045 or ECD227_RS13190

18. myristoyl-cardiolipin synthase (CLPNS140), EC 2.7.8.-
   2 Phosphatidylglycerol (ditetradecanoyl, n-C14:0) ⇌ cardiolipin (tetratetradecanoyl, n-C14:0) + Glycerol  (cytosol)
   Genes: ECD227_RS13070 or ECD227_RS10335

19. palmitoyl-cardiolipin synthase (CLPNS160), EC 2.7.8.-
   2 Phosphatidylglycerol (dihexadecanoyl, n-C16:0) ⇌ cardiolipin (tetrahexadecanoyl, n-C16:0) + Glycerol  (cytosol)
   Genes: ECD227_RS10335 or ECD227_RS13070

20. stearoyl-cardiolipin synthase (CLPNS180), EC 2.7.8.-
   2 Phosphatidylglycerol (dioctadecanoyl, n-C18:0) ⇌ cardiolipin (tetraoctadecanoyl, n-C18:0) + Glycerol  (cytosol)
   Genes: ECD227_RS13070 or ECD227_RS10335

21. anteisopentadecanoyl-cardiolipin synthase (CLPNSAI15), EC 2.7.8.-
   2 Phosphatidylglycerol (12-methyl-tetradecanoyl, anteiso-C15) ⇌ cardiolipin (12-methyl-tetradecanoyl, anteiso-C15) + Glycerol  (cytosol)
   Genes: ECD227_RS10335 or ECD227_RS13070

22. anteisoheptadecanoyl-cardiolipin synthase (CLPNSAI17), EC 2.7.8.-
   2 Phosphatidylglycerol (14-methyl-hexadecanoyl, anteiso-C17) ⇌ cardiolipin (14-methyl-hexadecanoyl, anteiso-C17) + Glycerol  (cytosol)
   Genes: ECD227_RS10335 or ECD227_RS13070

23. isotetradecanoyl-cardiolipin synthase (CLPNSI14), EC 2.7.8.-
   2 Phosphatidylglycerol (12-methyltridecanoyl, iso-C14) ⇌ cardiolipin (12-methyl-tridecanoyl, iso-C14) + Glycerol  (cytosol)
   Genes: ECD227_RS13070 or ECD227_RS10335

24. isopentadecanoyl-cardiolipin synthase (CLPNSI15), EC 2.7.8.-
   2 Phosphatidylglycerol (13-methyltetradecanoyl, iso-C15) ⇌ cardiolipin (13-methyl-tetradecanoyl, iso-C15) + Glycerol  (cytosol)
   Genes: ECD227_RS13070 or ECD227_RS10335

25. isohexadecanoyl-cardiolipin synthase (CLPNSI16), EC 2.7.8.-
   2 Phosphatidylglycerol (14-methylpentadecanoyl, iso-C16) ⇌ cardiolipin (14-methyl-pentadecanoyl, iso-C16) + Glycerol  (cytosol)
   Genes: ECD227_RS13070 or ECD227_RS10335

26. isoheptadecanoyl-cardiolipin synthase (CLPNSI17), EC 2.7.8.-
   2 Phosphatidylglycerol (15-methyl-hexadecanoyl, iso-C17) ⇌ cardiolipin (15-methyl-hexadecanoyl, iso-C17) + Glycerol  (cytosol)
   Genes: ECD227_RS13070 or ECD227_RS10335

27. Glycerol dehydrogenase (GLYCDx), EC 1.1.1.6
   Glycerol + NAD+ → glycerone + H+ + NADH  (cytosol)
   Genes: ECD227_RS09500 or ECD227_RS04090

28. dihydroxyacetone kinase (DHAK), EC 2.7.1.29
   ATP + glycerone → ADP + Dihydroxyacetone phosphate + H+  (cytosol)
   Genes: ECD227_RS18705

29. Alkaline Phosphatase (ALKP), EC 3.1.3.1
   Dihydroxyacetone phosphate + H2O → glycerone + phosphate  (cytosol)
   Genes: ECD227_RS08895

30. Glycerol-3-Phosphate Dehydrogenase (NAD) (G3PD1), EC 1.1.1.94
   Glycerol 3-phosphate + NAD+ ⇌ Dihydroxyacetone phosphate + H+ + NADH  (cytosol)
   Genes: ECD227_RS04865

31. Glycerol Kinase (GLYK), EC 2.7.1.30
   ATP + Glycerol → ADP + Glycerol 3-phosphate + H+  (cytosol)
   Genes: ECD227_RS03980

32. glycerol-3-phosphate acyltransferase (C12:0) (G3PAT120), EC 2.3.1.15
   Dodecanoyl-ACP (n-C12:0ACP) + Glycerol 3-phosphate → 1-acyl-sn-glycerol 3-phosphate(2-) + acyl carrier protein  (cytosol)
   Genes: ECD227_RS02590 or (ECD227_RS12435 and ECD227_RS07490)

33. 1-tetradecanoyl-sn-glycerol 3-phosphate O-acyltransferase (n-C12:0) (AGPAT120), EC 2.3.1.51
   1-acyl-sn-glycerol 3-phosphate(2-) + Dodecanoyl-ACP (n-C12:0ACP) → acyl carrier protein + 1,2-didodecanoyl-sn-glycerol 3-phosphate  (cytosol)
   Genes: ECD227_RS07685

34. CDP-diacylglycerol synthetase (n-C12:0) (DASYN120), EC 2.7.7.41
   CTP + H+ + 1,2-didodecanoyl-sn-glycerol 3-phosphate → CDP-1,2-didodecanoylglycerol + Diphosphate  (cytosol)
   Genes: ECD227_RS19680

35. CDP-Diacylglycerol pyrophostatase (n-C12:0) (CDAPPA120), EC 3.6.1.26
   CDP-1,2-didodecanoylglycerol + H2O → CMP + 2 H+ + 1,2-didodecanoyl-sn-glycerol 3-phosphate  (cytosol)
   Genes: ECD227_RS03940

36. Phosphatidylglycerol synthase (n-C12:0) (PGSA120), EC 2.7.8.5
   CDP-1,2-didodecanoylglycerol + Glycerol 3-phosphate → CMP + H+ + Phosphatidylglycerophosphate (didodecanoyl, n-C12:0)  (cytosol)
   Genes: ECD227_RS15510

37. phosphatidylglycerol phosphate phosphatase (n-C14:0) (PGPP120), EC 3.1.3.27
   H2O + Phosphatidylglycerophosphate (didodecanoyl, n-C12:0) → Phosphatidylglycerol (didodecanoyl, n-C12:0) + phosphate  (cytosol)
   Genes: ECD227_RS09045 or ECD227_RS13190

38. Phosphatidylserine syntase (n-C12:0) (PSSA120), EC 2.7.8.8
   CDP-1,2-didodecanoylglycerol + L-serine → CMP + H+ + phosphatidylserine (didodecanoyl, n-C12:0)  (cytosol)
   Genes: ECD227_RS18550

39. Phosphatidylserine decarboxylase (n-C12:0) (PSD120), EC 4.1.1.65
   H+ + phosphatidylserine (didodecanoyl, n-C12:0) → CO2 + phosphatidylethanolamine (didodecanoyl, n-C12:0)  (cytosol)
   Genes: ECD227_RS02230

40. Lysophospholipase L1 (2-acylglycerophosphotidate, n-C12:0) (LPLIPAL1A120), EC 3.1.1.5
   1-acyl-sn-glycerol 3-phosphate(2-) + H2O → laurate + Glycerol 3-phosphate + H+  (cytosol)
   Genes: ECD227_RS04630

41. glycerol-3-phosphate acyltransferase (C14:0) (G3PAT140), EC 2.3.1.15
   Glycerol 3-phosphate + Myristoyl-ACP (n-C14:0ACP) → 1-tetradecanoyl-sn-glycerol 3-phosphate + acyl carrier protein  (cytosol)
   Genes: ECD227_RS02590 or (ECD227_RS07490 and ECD227_RS12435)

42. 1-tetradecanoyl-sn-glycerol 3-phosphate O-acyltransferase (n-C14:0) (AGPAT140), EC 2.3.1.51
   1-tetradecanoyl-sn-glycerol 3-phosphate + Myristoyl-ACP (n-C14:0ACP) → acyl carrier protein + 1,2-ditetradecanoyl-sn-glycerol 3-phosphate  (cytosol)
   Genes: ECD227_RS07685

43. Lysophospholipase L1 (2-acylglycerophosphotidate, n-C14:0) (LPLIPAL1A140), EC 3.1.1.5
   1-tetradecanoyl-sn-glycerol 3-phosphate + H2O → Glycerol 3-phosphate + H+ + tetradecanoate (n-C14:0)  (cytosol)
   Genes: ECD227_RS04630

44. glycerol-3-phosphate acyltransferase (C14:1) (G3PAT141), EC 2.3.1.15
   Glycerol 3-phosphate + cis-tetradec-7-enoyl-[acyl-carrier protein] (n-C14:1) → 1-tetradec-7-enoyl-sn-glycerol 3-phosphate + acyl carrier protein  (cytosol)
   Genes: ECD227_RS02590 or (ECD227_RS07490 and ECD227_RS12435)

45. 1-tetradec-7-enoyl-sn-glycerol 3-phosphate O-acyltransferase (n-C14:1) (AGPAT141), EC 2.3.1.51
   1-tetradec-7-enoyl-sn-glycerol 3-phosphate + cis-tetradec-7-enoyl-[acyl-carrier protein] (n-C14:1) → acyl carrier protein + 1,2-ditetradec-7-enoyl-sn-glycerol 3-phosphate  (cytosol)
   Genes: ECD227_RS07685

46. CDP-diacylglycerol synthetase (n-C14:1) (DASYN141), EC 2.7.7.41
   CTP + H+ + 1,2-ditetradec-7-enoyl-sn-glycerol 3-phosphate → CDP-1,2-ditetradec-7-enoylglycerol + Diphosphate  (cytosol)
   Genes: ECD227_RS19680

47. CDP-Diacylglycerol pyrophostatase (n-C14:1) (CDAPPA141), EC 3.6.1.26
   CDP-1,2-ditetradec-7-enoylglycerol + H2O → CMP + 2 H+ + 1,2-ditetradec-7-enoyl-sn-glycerol 3-phosphate  (cytosol)
   Genes: ECD227_RS03940

48. Phosphatidylglycerol synthase (n-C14:1) (PGSA141), EC 2.7.8.5
   CDP-1,2-ditetradec-7-enoylglycerol + Glycerol 3-phosphate → CMP + H+ + Phosphatidylglycerophosphate (ditetradec-7-enoyl, n-C14:1)  (cytosol)
   Genes: ECD227_RS15510

49. phosphatidylglycerol phosphate phosphatase (n-C14:1) (PGPP141), EC 3.1.3.27
   H2O + Phosphatidylglycerophosphate (ditetradec-7-enoyl, n-C14:1) → Phosphatidylglycerol (ditetradec-7-enoyl, n-C14:1) + phosphate  (cytosol)
   Genes: ECD227_RS09045 or ECD227_RS13190

50. Phosphatidylserine syntase (n-C14:1) (PSSA141), EC 2.7.8.8
   CDP-1,2-ditetradec-7-enoylglycerol + L-serine → CMP + H+ + phosphatidylserine (ditetradec-7-enoyl, n-C14:1)  (cytosol)
   Genes: ECD227_RS18550

51. Phosphatidylserine decarboxylase (n-C14:1) (PSD141), EC 4.1.1.65
   H+ + phosphatidylserine (ditetradec-7-enoyl, n-C14:1) → CO2 + phosphatidylethanolamine (ditetradec-7-enoyl, n-C14:1)  (cytosol)
   Genes: ECD227_RS02230

52. Lysophospholipase L1 (2-acylglycerophosphotidate, n-C14:1) (LPLIPAL1A141), EC 3.1.1.5
   1-tetradec-7-enoyl-sn-glycerol 3-phosphate + H2O → Glycerol 3-phosphate + H+ + tetradecenoate (n-C14:1)  (cytosol)
   Genes: ECD227_RS04630

53. glycerol-3-phosphate acyltransferase (C16:0) (G3PAT160), EC 2.3.1.15
   Glycerol 3-phosphate + Palmitoyl-ACP (n-C16:0ACP) → 1-hexadecanoyl-sn-glycerol 3-phosphate + acyl carrier protein  (cytosol)
   Genes: ECD227_RS02590 or (ECD227_RS07490 and ECD227_RS12435)

54. palmitoyl-1-acylglycerol-3-phosphate O-acyltransferase (ACOAAGPAT160), EC 2.3.1.51
   1-hexadecanoyl-sn-glycerol 3-phosphate + Palmitoyl-CoA (n-C16:0CoA) → CoA + 1,2-dihexadecanoyl-sn-glycerol 3-phosphate  (cytosol)
   Genes: ECD227_RS07685

55. CDP-diacylglycerol synthetase (n-C16:0) (DASYN160), EC 2.7.7.41
   CTP + H+ + 1,2-dihexadecanoyl-sn-glycerol 3-phosphate → CDP-1,2-dihexadecanoylglycerol + Diphosphate  (cytosol)
   Genes: ECD227_RS19680

56. CDP-Diacylglycerol pyrophostatase (n-C16:0) (CDAPPA160), EC 3.6.1.26
   CDP-1,2-dihexadecanoylglycerol + H2O → CMP + 2 H+ + 1,2-dihexadecanoyl-sn-glycerol 3-phosphate  (cytosol)
   Genes: ECD227_RS03940

57. Phosphatidylglycerol synthase (n-C16:0) (PGSA160), EC 2.7.8.5
   CDP-1,2-dihexadecanoylglycerol + Glycerol 3-phosphate → CMP + H+ + Phosphatidylglycerophosphate (dihexadecanoyl, n-C16:0)  (cytosol)
   Genes: ECD227_RS15510

58. phosphatidylglycerol phosphate phosphatase (n-C16:0) (PGPP160), EC 3.1.3.27
   H2O + Phosphatidylglycerophosphate (dihexadecanoyl, n-C16:0) → Phosphatidylglycerol (dihexadecanoyl, n-C16:0) + phosphate  (cytosol)
   Genes: ECD227_RS09045 or ECD227_RS13190

59. Phosphatidylserine syntase (n-C16:0) (PSSA160), EC 2.7.8.8
   CDP-1,2-dihexadecanoylglycerol + L-serine → CMP + H+ + phosphatidylserine (dihexadecanoyl, n-C16:0)  (cytosol)
   Genes: ECD227_RS18550

60. Phosphatidylserine decarboxylase (n-C16:0) (PSD160), EC 4.1.1.65
   H+ + phosphatidylserine (dihexadecanoyl, n-C16:0) → CO2 + phosphatidylethanolamine (dihexadecanoyl, n-C16:0)  (cytosol)
   Genes: ECD227_RS02230

61. 1-hexadecanoyl-sn-glycerol 3-phosphate O-acyltransferase (n-C16:0) (AGPAT160), EC 2.3.1.51
   1-hexadecanoyl-sn-glycerol 3-phosphate + Palmitoyl-ACP (n-C16:0ACP) → acyl carrier protein + 1,2-dihexadecanoyl-sn-glycerol 3-phosphate  (cytosol)
   Genes: ECD227_RS07685

62. Lysophospholipase L1 (2-acylglycerophosphotidate, n-C16:0) (LPLIPAL1A160), EC 3.1.1.5
   1-hexadecanoyl-sn-glycerol 3-phosphate + H2O → Glycerol 3-phosphate + H+ + Hexadecanoate (n-C16:0)  (cytosol)
   Genes: ECD227_RS04630

63. glycerol-3-phosphate acyltransferase (C16:1) (G3PAT161), EC 2.3.1.15
   Glycerol 3-phosphate + cis-hexadec-9-enoyl-[acyl-carrier protein] (n-C16:1) → 1-hexadec-9-enoyl-sn-glycerol 3-phosphate + acyl carrier protein  (cytosol)
   Genes: ECD227_RS02590 or (ECD227_RS07490 and ECD227_RS12435)

64. 1-hexadec-7-enoyl-sn-glycerol 3-phosphate O-acyltransferase (n-C16:1) (AGPAT161), EC 2.3.1.51
   1-hexadec-9-enoyl-sn-glycerol 3-phosphate + cis-hexadec-9-enoyl-[acyl-carrier protein] (n-C16:1) → acyl carrier protein + 1,2-dihexadec-9-enoyl-sn-glycerol 3-phosphate  (cytosol)
   Genes: ECD227_RS07685

65. CDP-diacylglycerol synthetase (n-C16:1) (DASYN161), EC 2.7.7.41
   CTP + H+ + 1,2-dihexadec-9-enoyl-sn-glycerol 3-phosphate → CDP-1,2-dihexadec-9-enoylglycerol + Diphosphate  (cytosol)
   Genes: ECD227_RS19680

66. CDP-Diacylglycerol pyrophostatase (n-C16:1) (CDAPPA161), EC 3.6.1.26
   CDP-1,2-dihexadec-9-enoylglycerol + H2O → CMP + 2 H+ + 1,2-dihexadec-9-enoyl-sn-glycerol 3-phosphate  (cytosol)
   Genes: ECD227_RS03940

67. Phosphatidylglycerol synthase (n-C16:1) (PGSA161), EC 2.7.8.5
   CDP-1,2-dihexadec-9-enoylglycerol + Glycerol 3-phosphate → CMP + H+ + Phosphatidylglycerophosphate (dihexadec-9-enoyl, n-C16:1)  (cytosol)
   Genes: ECD227_RS15510

68. phosphatidylglycerol phosphate phosphatase (n-C16:1) (PGPP161), EC 3.1.3.27
   H2O + Phosphatidylglycerophosphate (dihexadec-9-enoyl, n-C16:1) → Phosphatidylglycerol (dihexadec-9-enoyl, n-C16:1) + phosphate  (cytosol)
   Genes: ECD227_RS09045 or ECD227_RS13190

69. Phosphatidylserine syntase (n-C16:1) (PSSA161), EC 2.7.8.8
   CDP-1,2-dihexadec-9-enoylglycerol + L-serine → CMP + H+ + phosphatidylserine (dihexadec-9-enoyl, n-C16:1)  (cytosol)
   Genes: ECD227_RS18550

70. Phosphatidylserine decarboxylase (n-C16:1) (PSD161), EC 4.1.1.65
   H+ + phosphatidylserine (dihexadec-9-enoyl, n-C16:1) → CO2 + phosphatidylethanolamine (dihexadec-9enoyl, n-C16:1)  (cytosol)
   Genes: ECD227_RS02230

71. Lysophospholipase L1 (2-acylglycerophosphotidate, n-C16:1) (LPLIPAL1A161), EC 3.1.1.5
   1-hexadec-9-enoyl-sn-glycerol 3-phosphate + H2O → Glycerol 3-phosphate + H+ + Hexadecenoate (n-C16:1)  (cytosol)
   Genes: ECD227_RS04630

72. glycerol-3-phosphate acyltransferase (C18:0) (G3PAT180), EC 2.3.1.15
   Glycerol 3-phosphate + Octadecanoyl-ACP (n-C18:0ACP) → 1-octadecanoyl-sn-glycerol 3-phosphate + acyl carrier protein  (cytosol)
   Genes: ECD227_RS02590 or (ECD227_RS07490 and ECD227_RS12435)

73. stearoyl-1-acylglycerol-3-phosphate O-acyltransferase (ACOAAGPAT180), EC 2.3.1.51
   1-octadecanoyl-sn-glycerol 3-phosphate + Stearoyl-CoA (n-C18:0CoA) → CoA + 1,2-dioctadecanoyl-sn-glycerol 3-phosphate  (cytosol)
   Genes: ECD227_RS07685

74. CDP-diacylglycerol synthetase (n-C18:0) (DASYN180), EC 2.7.7.41
   CTP + H+ + 1,2-dioctadecanoyl-sn-glycerol 3-phosphate → CDP-1,2-dioctadecanoylglycerol + Diphosphate  (cytosol)
   Genes: ECD227_RS19680

75. CDP-Diacylglycerol pyrophostatase (n-C18:0) (CDAPPA180), EC 3.6.1.26
   CDP-1,2-dioctadecanoylglycerol + H2O → CMP + 2 H+ + 1,2-dioctadecanoyl-sn-glycerol 3-phosphate  (cytosol)
   Genes: ECD227_RS03940

76. Phosphatidylglycerol synthase (n-C18:0) (PGSA180), EC 2.7.8.5
   CDP-1,2-dioctadecanoylglycerol + Glycerol 3-phosphate → CMP + H+ + Phosphatidylglycerophosphate (dioctadecanoyl, n-C18:0)  (cytosol)
   Genes: ECD227_RS15510

77. phosphatidylglycerol phosphate phosphatase (n-C18:0) (PGPP180), EC 3.1.3.27
   H2O + Phosphatidylglycerophosphate (dioctadecanoyl, n-C18:0) → Phosphatidylglycerol (dioctadecanoyl, n-C18:0) + phosphate  (cytosol)
   Genes: ECD227_RS09045 or ECD227_RS13190

78. Phosphatidylserine syntase (n-C18:0) (PSSA180), EC 2.7.8.8
   CDP-1,2-dioctadecanoylglycerol + L-serine → CMP + H+ + phosphatidylserine (dioctadecanoyl, n-C18:0)  (cytosol)
   Genes: ECD227_RS18550

79. Phosphatidylserine decarboxylase (n-C18:0) (PSD180), EC 4.1.1.65
   H+ + phosphatidylserine (dioctadecanoyl, n-C18:0) → CO2 + phosphatidylethanolamine (dioctadecanoyl, n-C18:0)  (cytosol)
   Genes: ECD227_RS02230

80. 1-octadecanoyl-sn-glycerol 3-phosphate O-acyltransferase (n-C18:0) (AGPAT180), EC 2.3.1.51
   1-octadecanoyl-sn-glycerol 3-phosphate + Octadecanoyl-ACP (n-C18:0ACP) → acyl carrier protein + 1,2-dioctadecanoyl-sn-glycerol 3-phosphate  (cytosol)
   Genes: ECD227_RS07685

81. Lysophospholipase L1 (2-acylglycerophosphotidate, n-C18:0) (LPLIPAL1A180), EC 3.1.1.5
   1-octadecanoyl-sn-glycerol 3-phosphate + H2O → Glycerol 3-phosphate + H+ + octadecanoate (n-C18:0)  (cytosol)
   Genes: ECD227_RS04630

82. glycerol-3-phosphate acyltransferase (C18:1) (G3PAT181), EC 2.3.1.15
   Glycerol 3-phosphate + cis-octadec-11-enoyl-[acyl-carrier protein] (n-C18:1) → 1-octadec-11-enoyl-sn-glycerol 3-phosphate + acyl carrier protein  (cytosol)
   Genes: ECD227_RS02590 or (ECD227_RS07490 and ECD227_RS12435)

83. 1-octadec-7-enoyl-sn-glycerol 3-phosphate O-acyltransferase (n-C18:1) (AGPAT181), EC 2.3.1.51
   1-octadec-11-enoyl-sn-glycerol 3-phosphate + cis-octadec-11-enoyl-[acyl-carrier protein] (n-C18:1) → acyl carrier protein + 1,2-dioctadec-11-enoyl-sn-glycerol 3-phosphate  (cytosol)
   Genes: ECD227_RS07685

84. CDP-diacylglycerol synthetase (n-C18:1) (DASYN181), EC 2.7.7.41
   CTP + H+ + 1,2-dioctadec-11-enoyl-sn-glycerol 3-phosphate → CDP-1,2-dioctadec-11-enoylglycerol + Diphosphate  (cytosol)
   Genes: ECD227_RS19680

85. CDP-Diacylglycerol pyrophostatase (n-C18:1) (CDAPPA181), EC 3.6.1.26
   CDP-1,2-dioctadec-11-enoylglycerol + H2O → CMP + 2 H+ + 1,2-dioctadec-11-enoyl-sn-glycerol 3-phosphate  (cytosol)
   Genes: ECD227_RS03940

86. Phosphatidylglycerol synthase (n-C18:1) (PGSA181), EC 2.7.8.5
   CDP-1,2-dioctadec-11-enoylglycerol + Glycerol 3-phosphate → CMP + H+ + Phosphatidylglycerophosphate (dioctadec-11-enoyl, n-C18:1)  (cytosol)
   Genes: ECD227_RS15510

87. phosphatidylglycerol phosphate phosphatase (n-C18:1) (PGPP181), EC 3.1.3.27
   H2O + Phosphatidylglycerophosphate (dioctadec-11-enoyl, n-C18:1) → Phosphatidylglycerol (dioctadec-11-enoyl, n-C18:1) + phosphate  (cytosol)
   Genes: ECD227_RS09045 or ECD227_RS13190

88. Phosphatidylserine syntase (n-C18:1) (PSSA181), EC 2.7.8.8
   CDP-1,2-dioctadec-11-enoylglycerol + L-serine → CMP + H+ + phosphatidylserine (dioctadec-11-enoyl, n-C18:1)  (cytosol)
   Genes: ECD227_RS18550

89. Phosphatidylserine decarboxylase (n-C18:1) (PSD181), EC 4.1.1.65
   H+ + phosphatidylserine (dioctadec-11-enoyl, n-C18:1) → CO2 + phosphatidylethanolamine (dioctadec-11-enoyl, n-C18:1)  (cytosol)
   Genes: ECD227_RS02230

90. Lysophospholipase L1 (2-acylglycerophosphotidate, n-C18:1) (LPLIPAL1A181), EC 3.1.1.5
   1-octadec-11-enoyl-sn-glycerol 3-phosphate + H2O → Glycerol 3-phosphate + H+ + octadecenoate (n-C18:1)  (cytosol)
   Genes: ECD227_RS04630

91. anteisopentadecanoyl-glycerol-3-phosphate O-acyltransferase (G3PATAI15), EC 2.3.1.15
   fa4coa,Anteiso-C15:0 CoA Anteisopentadecanoyl-CoA + Glycerol 3-phosphate + H+ → 1-anteisopentadecanoyl-sn-glycerol 3-phosphate (12-methyl-tetradecanoyl, anteiso-C15) + CoA  (cytosol)
   Genes: ECD227_RS02590 or (ECD227_RS07490 and ECD227_RS12435)

92. anteisopentadecanoyl-1-acylglycerol-3-phosphate O-acyltransferase (ACOAAGPATAI15), EC 2.3.1.51
   1-anteisopentadecanoyl-sn-glycerol 3-phosphate (12-methyl-tetradecanoyl, anteiso-C15) + fa4coa,Anteiso-C15:0 CoA Anteisopentadecanoyl-CoA → CoA + H+ + 1,2-dianteisopentadecanoyl-sn-glycerol 3-phosphate (12-methyl-tetradecanoyl, anteiso-C15)  (cytosol)
   Genes: ECD227_RS07685

93. anteisopentadecanoyl-phosphatidate cytidylyltransferase (DASYNAI15), EC 2.7.7.41
   CTP + H+ + 1,2-dianteisopentadecanoyl-sn-glycerol 3-phosphate (12-methyl-tetradecanoyl, anteiso-C15) → CDP-1,2-dianteisopentadecanoylglycerol (12-methyl-tetradecanoyl, anteiso-C15) + Diphosphate  (cytosol)
   Genes: ECD227_RS19680

94. anteisopentadecanoyl-CDPdiacylglycerolsn-glycerol-3-phosphate 3-phosphatidyltransferase (PGSAAI15), EC 2.7.8.5
   CDP-1,2-dianteisopentadecanoylglycerol (12-methyl-tetradecanoyl, anteiso-C15) + Glycerol 3-phosphate → CMP + H+ + Phosphatidylglycerophosphate (12-methyl-tetradecanoyl, anteiso-C15)  (cytosol)
   Genes: ECD227_RS15510

95. anteisopentadecanoyl-Phosphatidylglycerophosphate phosphohydrolase (PGPPAI15), EC 3.1.3.27
   H2O + Phosphatidylglycerophosphate (12-methyl-tetradecanoyl, anteiso-C15) → Phosphatidylglycerol (12-methyl-tetradecanoyl, anteiso-C15) + phosphate  (cytosol)
   Genes: ECD227_RS09045 or ECD227_RS13190

96. anteisopentadecanoyl-CDPdiacylglycerol-serine O-phosphatidyltransferase (PSSAAI15), EC 2.7.8.8
   CDP-1,2-dianteisopentadecanoylglycerol (12-methyl-tetradecanoyl, anteiso-C15) + L-serine → CMP + H+ + Phosphatidylserine (12-methyl-tetradecanoyl, anteiso-C15)  (cytosol)
   Genes: ECD227_RS18550

97. anteisopentadecanoyl-phosphatidylserine decarboxylase (PSDAI15), EC 4.1.1.65
   H+ + Phosphatidylserine (12-methyl-tetradecanoyl, anteiso-C15) → CO2 + Phosphatidylethanolamine (12-methyl-tetradecanoyl, anteiso-C15)  (cytosol)
   Genes: ECD227_RS02230

98. anteisoheptadecanoyl-glycerol-3-phosphate O-acyltransferase (G3PATAI17), EC 2.3.1.15
   fa12coa,Anteiso-C17:0 CoA Anteisoheptadecanoyl-CoA + Glycerol 3-phosphate → 1-anteisoheptadecanoyl-sn-glycerol 3-phosphate (14-methyl-hexadecanoyl, anteiso-C17) + CoA  (cytosol)
   Genes: ECD227_RS02590 or (ECD227_RS07490 and ECD227_RS12435)

99. anteisoheptadecanoyl-1-acylglycerol-3-phosphate O-acyltransferase (ACOAAGPATAI17), EC 2.3.1.51
   1-anteisoheptadecanoyl-sn-glycerol 3-phosphate (14-methyl-hexadecanoyl, anteiso-C17) + fa12coa,Anteiso-C17:0 CoA Anteisoheptadecanoyl-CoA → CoA + 1,2-dianteisoheptadecanoyl-sn-glycerol 3-phosphate (14-methyl-hexadecanoyl, anteiso-C17)  (cytosol)
   Genes: ECD227_RS07685

100. anteisoheptadecanoyl-phosphatidate cytidylyltransferase (DASYNAI17), EC 2.7.7.41
   CTP + H+ + 1,2-dianteisoheptadecanoyl-sn-glycerol 3-phosphate (14-methyl-hexadecanoyl, anteiso-C17) → CDP-1,2-dianteisoheptadecanoylglycerol (14-methyl-hexadecanoyl, anteiso-C17) + Diphosphate  (cytosol)
   Genes: ECD227_RS19680